# De Novo Triacylglycerol Biosynthesis TG(22:2(13Z,16Z)/22:1(13Z)/22:6(4Z,7Z,10Z,13Z,16Z,19Z)) (SMP0025101, PW025976)

Organism: Homo sapiens
Category: Metabolite Pathway / Metabolic

## Reactions and transport
1. NADH + Dihydroxyacetone phosphate + Hydrogen Ion => NAD + Glycerol 3-phosphate; catalysed by Glycerol-3-phosphate dehydrogenase [NAD(+)], cytoplasmic (GPD1)
2. Docosadienoyl-CoA + Glycerol 3-phosphate => Coenzyme A + LPA(22:2(13Z,16Z)/0:0); catalysed by Glycerol-3-phosphate acyltransferase 1, mitochondrial (GPAM)
3. LPA(22:2(13Z,16Z)/0:0) + Erucoyl-CoA => Coenzyme A + PA(22:2(13Z,16Z)/22:1(13Z)); catalysed by 1-acyl-sn-glycerol-3-phosphate acyltransferase alpha (AGPAT1)
4. Water + PA(22:2(13Z,16Z)/22:1(13Z)) => DG(22:2(13Z,16Z)/22:1(13Z)/0:0) + Phosphate; catalysed by Phosphatidate phosphatase LPIN1 (LPIN1)
5. Docosahexaenoyl-CoA + DG(22:2(13Z,16Z)/22:1(13Z)/0:0) => Coenzyme A + TG(22:2(13Z,16Z)/22:1(13Z)/22:6(4Z,7Z,10Z,13Z,16Z,19Z)); catalysed by Diacylglycerol O-acyltransferase 1 (DGAT1)

## Linked pathways
Glycolysis via Dihydroxyacetone phosphate

## Proteins
Glycerol-3-phosphate acyltransferase 1, mitochondrial (GPAM, Q9HCL2); Glycerol-3-phosphate dehydrogenase [NAD(+)], cytoplasmic (GPD1, P21695); 1-acyl-sn-glycerol-3-phosphate acyltransferase alpha (AGPAT1, Q99943); Diacylglycerol O-acyltransferase 1 (DGAT1, O75907); Phosphatidate phosphatase LPIN1 (LPIN1, Q14693)

## Metabolites
Coenzyme A; DG(22:2(13Z,16Z)/22:1(13Z)/0:0); Dihydroxyacetone phosphate; Docosadienoyl-CoA; Docosahexaenoyl-CoA; Erucoyl-CoA; Glycerol 3-phosphate; Hydrogen Ion; LPA(22:2(13Z,16Z)/0:0); NAD; NADH; PA(22:2(13Z,16Z)/22:1(13Z)); Phosphate; TG(22:2(13Z,16Z)/22:1(13Z)/22:6(4Z,7Z,10Z,13Z,16Z,19Z)); Water

## Summary
A triglyceride (TG, triacylglycerol, TAG, or triacylglyceride) is an ester derived from glycerol and three fatty acids. Triglycerides are the main constituents of body fat in humans and other animals, as well as vegetable fat. They are also present in the blood to enable the bidirectional transference of adipose fat and blood glucose from the liver, and are a major component of human skin oils. (Wikipedia) De novo biosynthesis of triglycerides is also known as the phosphatidic acid pathway, and it is mainly associated with the liver and adipose tissue. All membrane-localized enzymes are coloured dark green in the image. First, dihydroxyacetone phosphate (or glycerone phosphate) from glycolysis is used by the cytosolic enzyme glycerol-3-phosphate dehydrogenase [NAD(+)] to synthesize sn-glycerol 3-phosphate. Second, the mitochondrial outer membrane enzyme glycerol-3-phosphate acyltransferase esterifies an acyl-group to the sn-1 position of sn-glycerol 3-phosphate to form 1-acyl-sn-glycerol 3-phosphate (lysophosphatidic acid or LPA). The next three steps are localized to the endoplasmic reticulum membrane. The enzyme 1-acyl-sn-glycerol-3-phosphate acyltransferase converts LPA into phosphatidic acid (1,2-diacyl-sn-glycerol 3-phosphate) by esterifying an acyl-group to the sn-2 position of the glycerol backbone. Next, magnesium-dependent phosphatidate phosphatase catalyzes the conversion of phosphatidic acid into diacylglycerol. Last, the enzyme diacylglycerol O-acyltransferase synthesizes triacylglycerol from diacylglycerol and a fatty acyl-CoA.

## References
PMID 18238778, PMID 21873652, PMID 16214399, PMID 8944226, PMID 24549054, PMID 7772607, PMID 14702039, PMID 17974005